# RNA degradation - Acinetobacter sp. P1332
KEGG pathway acpz03018
Organism: Acinetobacter sp. P1332 (Prokaryotes > Bacteria > other Gammaproteobacteria > Acinetobacter)
Projected from a reference pathway through KEGG orthologs, so not all of it need apply to this organism.
Only part of this genome's gene assignments is listed here.
Class: Genetic Information Processing > Folding, sorting and degradation

Genes
  ppk1 (ACFN7Z_00385): polyphosphate kinase [K00937; EC 2.7.4.1]
  ppk1 (ACFN7Z_11755): polyphosphate kinase [K00937; EC 2.7.4.1]
  pnp (ACFN7Z_15680): polyribonucleotide nucleotidyltransferase [K00962; EC 2.7.7.8]
  pcnB (ACFN7Z_14550): polynucleotide adenylyltransferase PcnB [K00970; EC 2.7.7.19]
  eno (ACFN7Z_06845): enolase 1/2/3 [K01689; EC 4.2.1.11]
  rho (ACFN7Z_14420): transcription termination factor Rho [K03628]
  hfq (ACFN7Z_07405): host factor-I protein [K03666]
  rhlB (ACFN7Z_05525): ATP-dependent RNA helicase RhlB [K03732; EC 5.6.2.7]
  dnaK (ACFN7Z_00070): molecular chaperone DnaK [K04043]
  groL (ACFN7Z_11600): chaperonin GroEL [K04077; EC 5.6.1.7]
  rnr (ACFN7Z_02155): ribonuclease R [K12573; EC 3.1.13.1]
